A KEGG organism pathway
Organism: Escherichia coli O81 ED1a (commensal) (Prokaryotes > Bacteria > Enterobacteria > Escherichia)
Derived from the reference map by orthology, which does not show that the pathway is active here.

[Reaction sequence 1]
1. L-Lysine => N6-Hydroxy-L-lysine. L-Lysine + Oxygen + NADPH + H+ <=> N6-Hydroxy-L-lysine + NADP+ + H2O (R00448, EC 1.14.13.59). Catalysed by lysine N6-hydroxylase: iucD (ECED1_4902).
2. N6-Hydroxy-L-lysine => N6-Acetyl-N6-hydroxy-L-lysine. Acetyl-CoA + N6-Hydroxy-L-lysine <=> CoA + N6-Acetyl-N6-hydroxy-L-lysine (R03168, EC 2.3.1.102). Catalysed by acetyl CoA:N6-hydroxylysine acetyl transferase: iucB (ECED1_4904).
3. N6-Acetyl-N6-hydroxy-L-lysine + Citrate => N2-Citryl-N6-acetyl-N6-hydroxy-L-lysine. Citrate + N6-Acetyl-N6-hydroxy-L-lysine + ATP <=> N2-Citryl-N6-acetyl-N6-hydroxy-L-lysine + AMP + Diphosphate (R10090, EC 6.3.2.38). Catalysed by N2-citryl-N6-acetyl-N6-hydroxylysine synthase: iucA (ECED1_4905).
4. N2-Citryl-N6-acetyl-N6-hydroxy-L-lysine => Aerobactin. N2-Citryl-N6-acetyl-N6-hydroxy-L-lysine + N6-Acetyl-N6-hydroxy-L-lysine + ATP <=> Aerobactin + AMP + Diphosphate (R10091, EC 6.3.2.39). Catalysed by aerobactin synthase: iucC (ECED1_4903).

Name of this pathway: Biosynthesis of various siderophores - Escherichia coli O81 ED1a (commensal)
KEGG pathway ecq00975
Class: Metabolism > Biosynthesis of other secondary metabolites

[Modules complete in this genome]
* Aerobactin biosynthesis, lysine => aerobactin (M00918)
